Cardiolipin Biosynthesis CL(20:5(5Z,8Z,11Z,14Z,17Z)/18:4(6Z,9Z,12Z,15Z)/22:5(4Z,7Z,10Z,13Z,16Z)/22:5(4Z,7Z,10Z,13Z,16Z)) (SMP0708190)

Organism: Rattus norvegicus
Category: Metabolite Pathway / Metabolic

Summary
Cardiolipin (CL) is an important component of the inner mitochondrial membrane where it constitutes about 20% of the total lipid composition. It is essential for the optimal function of numerous enzymes that are involved in mitochondrial energy metabolism (Wikipedia). Cardiolipin biosynthesis occurs mainly in the mitochondria, but there also exists an alternative synthesis route for CDP-diacylglycerol that takes place in the endoplasmic reticulum. This second route may supplement this pathway. All membrane-localized enzymes are coloured dark green in the image. First, dihydroxyacetone phosphate (or glycerone phosphate) from glycolysis is used by the cytosolic enzyme glycerol-3-phosphate dehydrogenase [NAD(+)] to synthesize sn-glycerol 3-phosphate. Second, the mitochondrial outer membrane enzyme glycerol-3-phosphate acyltransferase esterifies an acyl-group to the sn-1 position of sn-glycerol 3-phosphate to form 1-acyl-sn-glycerol 3-phosphate (lysophosphatidic acid or LPA). Third, the enzyme 1-acyl-sn-glycerol-3-phosphate acyltransferase converts LPA into phosphatidic acid (PA or 1,2-diacyl-sn-glycerol 3-phosphate) by esterifying an acyl-group to the sn-2 position of the glycerol backbone. PA is then transferred to the inner mitochondrial membrane to continue cardiolipin synthesis. Fourth, magnesium-dependent phosphatidate cytidylyltransferase catalyzes the conversion of PA into CDP-diacylglycerol. Fifth, CDP-diacylglycerol--glycerol-3-phosphate 3-phosphatidyltransferase synthesizes phosphatidylglycerophosphate (PGP). Sixth, phosphatidylglycerophosphatase and protein-tyrosine phosphatase dephosphorylates PGP to form phosphatidylglycerol (PG). Last, cardiolipin synthase catalyzes the synthesis of cardiolipin by transferring a phosphatidyl group from a second CDP-diacylglycerol to PG. It requires a divalent metal cation cofactor.

References
PMID 15057822, PMID 22673903, PMID 15489334, PMID 15632090